KBase model GCF_000801275.2: Lipopolysaccharide Biosynthesis / Recycling
Organism: Vibrio nigripulchritudo
10 reactions and 1 gene.
The model file names no subsystems; reactions are grouped by the subsystem or pathway that their identifiers have in BiGG, VMH, KEGG or MetaCyc, so a group may be only a fragment of its pathway.

1. LPS heptose kinase I (LPS core synthesis)
   ATP + heptosyl-heptosyl-kdo2-lipidA => ADP + 4 H+ + phospho-heptosyl-heptosyl-kdo2-lipidA  (cytosol)

2. heptosyltransferase III (LPS core synthesis)
   ADP-L-glycero-D-manno-heptose + phospho-heptosyl-heptosyl-kdo2-lipidA <=> ADP + heptosyl-phospho-heptosyl-heptosyl-kdo2-lipidA  (cytosol)
   Genes: VIBNI_RS12090

3. LPS heptose kinase II (LPS core synthesis)
   ATP + heptosyl-phospho-heptosyl-heptosyl-kdo2-lipidA => ADP + H+ + phospho-heptosyl-phospho-heptosyl-heptosyl-kdo2-lipidA  (cytosol)

4. 3-deoxy-D-manno-octulosonic acid transferase III (LPS core biosynthesis)
   CMP-KDO + phospho-heptosyl-phospho-heptosyl-heptosyl-kdo2-lipidA => CMP + H+ + kdo-phospho-heptosyl-phospho-heptosyl-heptosyl-kdo2-lipidA  (cytosol)

5. rhamnosyltransferase I (LPS core biosynthesis)
   4 H+ + dTDP-rhamnose + kdo-phospho-heptosyl-phospho-heptosyl-heptosyl-kdo2-lipidA => dTDP + inner core oligosaccharide lipid A  (cytosol)

6. glucosyltransferase I (LPS core synthesis)
   UDP-glucose + inner core oligosaccharide lipid A => UDP + 4 H+ + glucosyl-inner core oligosaccharide lipid A  (cytosol)

7. galactosyltransferase I (LPS core synthesis)
   UDP-glucose + glucosyl-inner core oligosaccharide lipid A => UDP + galactosyl-glucosyl-inner core oligosaccharide lipid A  (cytosol)

8. glucosyltransferase II (LPS core synthesis)
   UDP-glucose + galactosyl-glucosyl-inner core oligosaccharide lipid A => UDP + glucosyl-galactosyl-glucosyl-inner core oligosaccharide lipid A  (cytosol)

9. glucosyltransferase III (LPS core synthesis)
   UDP-glucose + glucosyl-galactosyl-glucosyl-inner core oligosaccharide lipid A => UDP + glucosyl-glucosyl-galactosyl-glucosyl-inner core oligosaccharide lipid A  (cytosol)

10. heptosyltransferase IV (LPS core synthesis)
   ADP-L-glycero-D-manno-heptose + glucosyl-glucosyl-galactosyl-glucosyl-inner core oligosaccharide lipid A => ADP + core oligosaccharide lipid A  (cytosol)